Genome-scale model of Yarrowia lipolytica W29 (yhong075-sketch/iyali26_gem): Transport, nucleus
Organism: Yarrowia lipolytica
32 reactions and 1 gene.

1. 1D-myo-inositol 1,3,4,5,6-pentakisphosphate diffusion (R952)
   myo-inositol 1,3,4,5,6-pentakisphosphate [cytoplasm] <=> myo-inositol 1,3,4,5,6-pentakisphosphate [nucleus]

2. 2-oxoglutarate transport (R965)
   2-oxoglutarate [cytoplasm] <=> 2-oxoglutarate [nucleus]

3. acetate transport (R1000)
   acetate [cytoplasm] <=> acetate [nucleus]

4. acetyl-CoA transport (R1001)
   acetyl-CoA [cytoplasm] <=> acetyl-CoA [nucleus]

5. ADP transport (R1008)
   ADP [cytoplasm] <=> ADP [nucleus]

6. AMP transport (R1017)
   AMP [nucleus] <=> AMP [cytoplasm]

7. ATP diffusion (R1021)
   ATP [cytoplasm] <=> ATP [nucleus]

8. bicarbonate formation (R1025)
   H2O + CO2 <=> H+_p+1 + bicarbonate  (nucleus)
   Genes: YALI1_F28274g [YALI1F28274g]

9. bicarbonate transport (R1028)
   bicarbonate [cytoplasm] <=> bicarbonate [nucleus]

10. H+ diffusion (R1161)
   H+_p+1 [cytoplasm] <=> H+_p+1 [nucleus]

11. CDP transport (R1033)
   CDP [cytoplasm] <=> CDP [nucleus]

12. CO2 transport (R1050)
   CO2 [nucleus] <=> CO2 [cytoplasm]

13. coenzyme A transport (R1055)
   CoA [cytoplasm] <=> CoA [nucleus]

14. dADP transport (R1076)
   dADP [cytoplasm] <=> dADP [nucleus]

15. dCDP transport (R1077)
   dCDP [cytoplasm] <=> dCDP [nucleus]

16. deamino-NAD+ diffusion (R1082)
   deamido-NAD(+) [cytoplasm] <=> deamido-NAD(+) [nucleus]

17. dGDP transport (R1093)
   dGDP [cytoplasm] <=> dGDP [nucleus]

18. dUDP diffusion (R1104)
   dUDP [cytoplasm] <=> dUDP [nucleus]

19. dUMP transport (R1105)
   dUMP [cytoplasm] <=> dUMP [nucleus]

20. GDP transport (R1136)
   GDP [cytoplasm] <=> GDP [nucleus]

21. hydrogen peroxide transport (R1171)
   hydrogen peroxide [cytoplasm] <=> hydrogen peroxide [nucleus]

22. inositol hexakisphosphate transport (R1177)
   myo-inositol hexakisphosphate [cytoplasm] <=> myo-inositol hexakisphosphate [nucleus]

23. L-glutamate transport (R1212)
   L-glutamate [cytoplasm] <=> L-glutamate [nucleus]

24. L-glutamine transport (R1214)
   L-glutamine [cytoplasm] <=> L-glutamine [nucleus]

25. nicotinamide diffusion (R1267)
   nicotinamide [cytoplasm] <=> nicotinamide [nucleus]

26. NMN transport (R1270)
   NMN [cytoplasm] <=> NMN [nucleus]

27. UMP transport (R1353)
   UMP [cytoplasm] <=> UMP [nucleus]

28. water diffusion (R1361)
   H2O [cytoplasm] <=> H2O [nucleus]

29. 1-phosphatidyl-1D-myo-inositol 4,5-bisphosphate transport, nucleus-cytoplasm (R1781)
   1-phosphatidyl-1D-myo-inositol 4,5-bisphosphate [nucleus] <=> 1-phosphatidyl-1D-myo-inositol 4,5-bisphosphate [cytoplasm]

30. diglyceride transport, nucleus-cytoplasm (R1782)
   diglyceride [nucleus] <=> diglyceride [cytoplasm]

31. S_Adenosyl_L_methionine transport (R2243)
   S Adenosyl L methionine [nucleus] <=> S Adenosyl L methionine [cytoplasm]

32. S_Adenosyl_L_homocysteine transport (R2245)
   S Adenosyl L homocysteine [nucleus] <=> S Adenosyl L homocysteine [cytoplasm]